Peptidoglycan biosynthesis in Mycobacterium intracellulare MOTT-02
Subsystem of Path2Models BMID000000141303, a genome-scale metabolic model of Mycobacterium intracellulare MOTT-02. It holds 14 reactions and 10 genes.
The model assigns no subsystems; reactions are grouped by the KEGG pathway of their KEGG reaction, so a group may be only a fragment of its pathway. Arrows are two-way because the pipeline did not curate directions.

- H(+) + UDP-N-acetylmuramoyl-L-alanyl-D-glutamyl-6-carboxy-L-lysyl-D-alanyl-D-alanine + ADP + phosphate <-> UDP-N-acetylmuramoyl-L-alanyl-D-gamma-glutamyl-meso-2,6-diaminoheptanedioate(4-) + ATP + D-alanyl-D-alanine in the intracellular. UDP-N-acetylmuramoyl-L-alanyl-D-glutamyl-meso-2,6-diaminoheptanedioate:D-alanyl-D-alanine ligase(ADP-forming) (EC 6.3.2.10, 6.3.2.15), encoded by OCO_22800.
- H(+) + D-alanyl-D-alanine + ADP + phosphate <-> 2 D-alanine zwitterion + ATP in the intracellular. D-alanine:D-alanine ligase (ADP-forming) (EC 6.3.2.4), encoded by OCO_36500.
- H(+) + ADP + UDP-N-acetyl-alpha-D-muramoyl-L-alanyl-gamma-D-glutamyl-L-lysyl-D-alanyl-D-alanine + phosphate <-> ATP + D-alanyl-D-alanine + UDP-N-acetylmuramoyl-L-alanyl-D-gamma-glutamyl-L-lysine(3-) in the intracellular. UDP-N-acetylmuramoyl-L-alanyl-D-glutamyl-L-lysine:alanyl-D-alanine ligase (ADP-forming) (EC 6.3.2.10), encoded by OCO_22800.
- H(+) + UDP-N-acetylmuramoyl-L-alanyl-D-gamma-glutamyl-meso-2,6-diaminoheptanedioate(4-) + ADP + phosphate <-> ATP + meso-2,6-diaminopimelic acid dizwitterion + UDP-N-acetylmuramoyl-L-alanyl-D-glutamate(4-) in the intracellular. UDP-N-acetylmuramoyl-L-alanyl-D-glutamate:(L)-meso-2,6-diaminoheptanedioate gamma-ligase (ADP-forming) (EC 6.3.2.13), encoded by OCO_22790.
- H(+) + ADP + phosphate + UDP-N-acetylmuramoyl-L-alanyl-D-glutamate(4-) <-> UDP-N-acetylmuramoyl-L-alaninate(3-) + ATP + D-glutamate in the intracellular. UDP-N-acetylmuramoyl-L-alanine:D-glutamate ligase(ADP-forming) (EC 6.3.2.9), encoded by OCO_22820.
- H(+) + UDP-N-acetylmuramoyl-L-alaninate(3-) + ADP + phosphate <-> ATP + L-alanine zwitterion + UDP-N-acetyl-alpha-D-muramate in the intracellular. UDP-N-acetylmuramate:L-alanine ligase (ADP-forming) (EC 6.3.2.8), encoded by OCO_22850.
- H(+) + NADH(2-) + UDP-N-acetyl-3-O-(1-carboxylatovinyl)-alpha-D-glucosamine <-> UDP-N-acetyl-alpha-D-muramate + NAD(+) in the intracellular. UDP-N-acetylmuramate:NADP+ oxidoreductase (EC 1.1.1.158), encoded by OCO_45610.
- H(+) + UDP-N-acetyl-3-O-(1-carboxylatovinyl)-alpha-D-glucosamine + NADPH <-> NADP(+) + UDP-N-acetyl-alpha-D-muramate in the intracellular. UDP-N-acetylmuramate:NADP+ oxidoreductase (EC 1.1.1.158), encoded by OCO_45610.
- H2O + Undecaprenyl diphosphate <-> H(+) + ditrans,octacis-undecaprenyl phosphate + phosphate in the intracellular. undecaprenyl-diphosphate phosphohydrolase (EC 3.6.1.27), encoded by OCO_26830.
- undecaprenyldiphosphonato-N-acetylmuramoyl-L-alanyl-D-gamma-glutamyl-L-lysyl-D-alanyl-D-alanine + UMP(2-) <-> UDP-N-acetyl-alpha-D-muramoyl-L-alanyl-gamma-D-glutamyl-L-lysyl-D-alanyl-D-alanine + ditrans,octacis-undecaprenyl phosphate in the intracellular. UDPMurAc(oyl-L-Ala-D-gamma-Glu-L-Lys-D-Ala-D-Ala):undecaprenyl-phosphate phospho-N-acetylmuramoyl-pentapeptide-transferase (EC 2.7.8.13), encoded by OCO_22810.
- UDP-N-acetylmuramoyl-L-alanyl-D-glutamyl-6-carboxy-L-lysyl-D-alanyl-D-alanine + ditrans,octacis-undecaprenyl phosphate <-> N-acetylmuramoyl-L-alanyl-D-glutamyl-meso-2,6-diaminopimelyl-D-alanyl-D-alanine-diphosphoundecaprenol + UMP(2-) in the intracellular. UDP-N-acetylmuramoyl-L-alanyl-gamma-D-glutamyl-meso-2,6-diaminopimeloyl-D-alanyl-D-alanine:undecaprenyl-phosphate phospho-N-acetylmuramoyl-pentapeptide-transferase (EC 2.7.8.13), encoded by OCO_22810.
- H(+) + N-acetylmuramoyl-L-alanyl-D-glutamyl-meso-2,6-diaminopimelyl-D-alanyl-D-alanine-diphosphoundecaprenyl-N-acetylglucosamine + UDP <-> N-acetylmuramoyl-L-alanyl-D-glutamyl-meso-2,6-diaminopimelyl-D-alanyl-D-alanine-diphosphoundecaprenol + UDP-N-acetyl-alpha-D-glucosamine(2-) in the intracellular. UDP-N-acetyl-D-glucosamine:undecaprenyl-diphospho-N-acetylmuramoyl-L-alanyl-gamma-D-glutamyl-meso-2,6-diaminopimeloyl-D-alanyl-D-alanine 4-beta-N-acetylglucosaminlytransferase (EC 2.4.1.227), encoded by OCO_22840.
- UDP-N-acetyl-alpha-D-glucosamine(2-) + phosphoenolpyruvate <-> UDP-N-acetyl-3-O-(1-carboxylatovinyl)-alpha-D-glucosamine + phosphate in the intracellular. Phosphoenolpyruvate:UDP-N-acetyl-D-glucosamine 1-carboxyvinyl-transferase (EC 2.5.1.7), encoded by OCO_15930.
- H(+) + undecaprenyldiphosphonato-N-acetyl-(N-acetylglucosaminyl)muramoyl-L-alanyl-gamma-D-glutamyl-L-lysyl-D-alanyl-D-alanine + UDP <-> undecaprenyldiphosphonato-N-acetylmuramoyl-L-alanyl-D-gamma-glutamyl-L-lysyl-D-alanyl-D-alanine + UDP-N-acetyl-alpha-D-glucosamine(2-) in the intracellular. UDP-N-acetyl-D-glucosamine:N-acetyl-alpha-D-muramyl(oyl-L-Ala-gamma-D-Glu-L-Lys-D-Ala-D-Ala)-diphosphoundecaprenol 4-beta-N-acetylglucosaminlytransferase (EC 2.4.1.227), encoded by OCO_22840.